iCN718 strain model 470.3349: GLY transport
Organism: Acinetobacter baumannii strain 470.3349
3 reactions.

- ATP C10H12N5O13P3 [cytosol] + Glycine [extracellular space] + H2O [cytosol] -> ADP C10H12N5O10P2 [cytosol] + Glycine [cytosol] + H+ [cytosol] + Phosphate [cytosol]. Glycine transport via ABC system, no gene assigned.
- Glycine [extracellular space] + H+ [extracellular space] -> Glycine [cytosol] + H+ [cytosol]. Glycine reversible transport via proton symport, no gene assigned.
- Glycine [extracellular space] + Sodium [extracellular space] -> Glycine [cytosol] + Sodium [cytosol]. Glycine transport via sodium symport, no gene assigned.